A KEGG organism pathway
Organism: Saccharolobus islandicus M.16.27 (Prokaryotes > Archaea > Thermoproteota > Saccharolobus)
Projected from a reference pathway through KEGG orthologs, so not all of it need apply to this organism.

Reactions
- trans-3-Chloro-2-propene-1-ol => trans-3-Chloroallyl aldehyde. trans-3-Chloro-2-propene-1-ol + NAD+ <=> trans-3-Chloroallyl aldehyde + NADH + H+ (R05233, EC 1.1.1.1). Catalysed by alcohol dehydrogenase, propanol-preferring: M1627_0913, M1627_0408, M1627_0291.
- cis-3-Chloro-2-propene-1-ol => cis-3-Chloroallyl aldehyde. cis-3-Chloro-2-propene-1-ol + NAD+ <=> cis-3-Chloroallyl aldehyde + NADH + H+ (R05234, EC 1.1.1.1). Catalysed by alcohol dehydrogenase, propanol-preferring: M1627_0913, M1627_0408, M1627_0291.

Name of this pathway: Chloroalkane and chloroalkene degradation - Saccharolobus islandicus M.16.27
KEGG pathway sim00625
Class: Metabolism > Xenobiotics biodegradation and metabolism
